SGB_010 (petemeng/metagenomics-best-practices): L-methionine biosynthesis IV
Organism: an organism or community that the file does not name
3 reactions and 3 genes.

reaction | equation | compartment | EC | gene rule | PMID
ATP:L-aspartate 4-phosphotransferase | ATP + L-Aspartate <-> ADP + 4-Phospho-L-aspartate | cytosol | 2.7.2.4 | SGB_010__k141_48586_1 | -
L-Aspartate-4-semialdehyde:NADP+ oxidoreductase (phosphorylating) | Phosphate + NADP + L-Aspartate4-semialdehyde <-> H+ + NADPH + 4-Phospho-L-aspartate | cytosol | 1.2.1.11 | SGB_010__k141_21780_50 | -
L-aspartate semialdehyde sulfurtransferase | 3 H+ + L-Aspartate4-semialdehyde + 2 Reducedferredoxin + H2S -> H2O + Homocysteine + 2 Oxidizedferredoxin | cytosol | 2.8.1.16 | SGB_010__k141_52724_2 | -

Genes: SGB_010__k141_48586_1, SGB_010__k141_21780_50, SGB_010__k141_52724_2